Pathway: Oxidative phosphorylation - Leishmania sp. Ghana 2012 LV757
KEGG pathway leis00190
Organism: Leishmania sp. Ghana 2012 LV757 (Eukaryotes > Protists > Euglenozoa > Kinetoplasts)
Derived from the reference map by orthology, which does not show that the pathway is active here.
Class: Metabolism > Energy metabolism

## Reactions
  Succinate + Quinone => Fumarate + Hydroquinone. Quinone + Succinate <=> Hydroquinone + Fumarate (R02164, EC 1.3.5.1). Catalysed by succinate dehydrogenase (ubiquinone) flavoprotein subunit: GH5_04923 (94180335).
  Ubiquinone + NADH + H+ => Ubiquinol + NAD+. Ubiquinone + NADH + H+ + 4 H+ <=> Ubiquinol + NAD+ + 4 H+ (R11945, EC 7.1.1.2). Catalysed by NADH dehydrogenase (ubiquinone) Fe-S protein 1: GH5_07163 (94182425); NADH dehydrogenase (ubiquinone) Fe-S protein 7: GH5_04543 (94179972); NADH dehydrogenase (ubiquinone) flavoprotein 1: GH5_08013 (94183231); NADH dehydrogenase (ubiquinone) flavoprotein 2: GH5_06737 (94182024).
  Ubiquinone + Succinate <=> Ubiquinol + Fumarate (R13223, EC 1.3.5.1). Catalysed by succinate dehydrogenase (ubiquinone) flavoprotein subunit: GH5_04923.

## Other genes on the map
  GH5_00925 (94176547): ubiquinol-cytochrome c reductase iron-sulfur subunit [K00411; EC 7.1.1.8]
  GH5_06436 (94181742): ubiquinol-cytochrome c reductase cytochrome c1 subunit [K00413]
  GH5_01635 (94177213): ubiquinol-cytochrome c reductase subunit 6 [K00416]
  GH5_01648 (94177225): ubiquinol-cytochrome c reductase subunit 6 [K00416]
  GH5_06579 (94181874): inorganic pyrophosphatase [K01507; EC 3.6.1.1]
  GH5_08272 (94183479): inorganic pyrophosphatase [K01507; EC 3.6.1.1]
  GH5_07166 (94182428): H+-transporting ATPase [K01535; EC 7.1.2.1]
  GH5_07167 (94182429): H+-transporting ATPase [K01535; EC 7.1.2.1]
  GH5_04813 (94180231): F-type H+-transporting ATPase subunit c [K02128]
  GH5_05044 (94180455): F-type H+-transporting ATPase subunit c [K02128]
  GH5_05763 (94181118): F-type H+-transporting ATPase subunit c [K02128]
  GH5_06553 (94181850): F-type H+-transporting ATPase subunit c [K02128]
  GH5_07962 (94183182): F-type H+-transporting ATPase subunit alpha [K02132]
  GH5_07963 (94183183): F-type H+-transporting ATPase subunit alpha [K02132]
  GH5_07964 (94183184): F-type H+-transporting ATPase subunit alpha [K02132]
  GH5_02932 (94178431): F-type H+-transporting ATPase subunit delta [K02134]
  GH5_05893 (94181244): F-type H+-transporting ATPase subunit gamma [K02136]
  GH5_05838 (94181192): V-type H+-transporting ATPase subunit H [K02144]
  GH5_02083 (94177630): V-type H+-transporting ATPase subunit A [K02145; EC 7.1.2.2]
  GH5_08030 (94183247): V-type H+-transporting ATPase subunit d [K02146]
  GH5_04136 (94179587): V-type H+-transporting ATPase subunit B [K02147]
  GH5_07070 (94182338): V-type H+-transporting ATPase subunit C [K02148]
  GH5_00339 (94175986): V-type H+-transporting ATPase subunit E [K02150]
  GH5_08343 (94183548): V-type H+-transporting ATPase subunit F [K02151]
  GH5_05351 (94180727): V-type H+-transporting ATPase subunit G [K02152]
  GH5_03927 (94179383): V-type H+-transporting ATPase subunit e [K02153]
  GH5_03053 (94178545): V-type H+-transporting ATPase subunit a [K02154]
  GH5_05507 (94180878): V-type H+-transporting ATPase subunit a [K02154]
  GH5_03986 (94179441): V-type H+-transporting ATPase 16kDa proteolipid subunit [K02155]
  GH5_05326 (94180704): V-type H+-transporting ATPase 16kDa proteolipid subunit [K02155]
  GH5_05508 (94180879): heme o synthase [K02257; EC 2.5.1.141]
  GH5_08189 (94183400): cytochrome c oxidase assembly protein subunit 11 [K02258]
  GH5_04167 (94179616): heme a synthase [K02259; EC 1.17.99.9]
  GH5_08255 (94183463): cytochrome c oxidase assembly protein subunit 17 [K02260]
  GH5_05888 (94181240): cytochrome c oxidase subunit 6b [K02267]
  GH5_02938 (94178437): V-type H+-transporting ATPase 21kDa proteolipid subunit [K03661]
  GH5_00585 (94176224): NADH:quinone reductase (non-electrogenic) [K03885; EC 1.6.5.9]
  GH5_00975 (94176596): NADH dehydrogenase (ubiquinone) 1 alpha subcomplex subunit 9 [K03953]
  GH5_04500 (94179932): NADH dehydrogenase (ubiquinone) 1 alpha/beta subcomplex 1, acyl-carrier protein [K03955]
  GH5_06223 (94181546): cytochrome c [K08738]
  GH5_06224 (94181547): cytochrome c [K08738]
